AGORA2 Enterococcus faecium E1620: Fatty acid synthesis
Organism: Enterococcus faecium E1620
101 reactions and 6 genes.

1. 2-methylpropionyl-ACPmalonyl-[acyl-carrier-protein] C-acyltransferase (decarboxylating), EC 2.3.1.41
   2-methylpropionyl-ACP,isobutyryl-ACP + H+ + Malonyl-[acyl-carrier protein] → 4-methyl-3-oxo-pentanoyl-ACP + acyl carrier protein + CO2  (cytosol)
   Genes: OIK_RS10990 and OIK_RS11010

2. 4-methyl-3-oxo-pentanoyl-ACPNADP+ oxidoreductase, EC 1.1.1.100
   4-methyl-3-oxo-pentanoyl-ACP + H+ + NADPH ⇌ 4-methyl-3-hydroxy-pentanoyl-ACP + NADP+  (cytosol)
   Genes: OIK_RS14950 or OIK_RS11005

3. 3-methylbutanoyl-ACPmalonyl-[acyl-carrier-protein] C-acyltransferase (decarboxylating), EC 2.3.1.41
   3-methylbutanoyl-ACP,isovaleryl-ACP + H+ + Malonyl-[acyl-carrier protein] → 5-methyl-3-oxo-hexanoyl-ACP + acyl carrier protein + CO2  (cytosol)
   Genes: OIK_RS11010 and OIK_RS10990

4. 5-methyl-3-oxo-hexanoyl-ACPNADP+ oxidoreductase, EC 1.1.1.100
   5-methyl-3-oxo-hexanoyl-ACP + H+ + NADPH ⇌ 5-methyl-3-hydroxy-hexanoyl-ACP + NADP+  (cytosol)
   Genes: OIK_RS11005 or OIK_RS14950

5. 5-methyl-3-hydroxy-hexanoyl-ACP hydro-lyase, EC 4.2.1.59
   5-methyl-3-hydroxy-hexanoyl-ACP → 5-methyl-trans-hex-2-enoyl-ACP + H2O  (cytosol)

6. 5-methyl-trans-hex-2-enoyl-ACPNAD+ oxidoreductase (A-specific), EC 1.3.1.9
   5-methyl-trans-hex-2-enoyl-ACP + H+ + NADH → 5-methyl-hexanoyl-ACP + NAD+  (cytosol)
   Genes: OIK_RS12455

7. 5-methyl-hexanoyl-ACPmalonyl-[acyl-carrier-protein] C-acyltransferase (decarboxylating), EC 2.3.1.41
   5-methyl-hexanoyl-ACP + H+ + Malonyl-[acyl-carrier protein] → 7-methyl-3-oxo-octanoyl-ACP + acyl carrier protein + CO2  (cytosol)
   Genes: OIK_RS11010 and OIK_RS10990

8. 7-methyl-3-oxo-octanoyl-ACPNADP+ oxidoreductase, EC 1.1.1.100
   7-methyl-3-oxo-octanoyl-ACP + H+ + NADPH ⇌ 7-methyl-3-hydroxy-octanoyl-ACP + NADP+  (cytosol)
   Genes: OIK_RS11005 or OIK_RS14950

9. 7-methyl-3-hydroxy-octanoyl-ACP hydro-lyase, EC 4.2.1.59
   7-methyl-3-hydroxy-octanoyl-ACP → 7-methyl-trans-oct-2-enoyl-ACP + H2O  (cytosol)

10. 7-methyl-trans-oct-2-enoyl-ACPNAD+ oxidoreductase (A-specific), EC 1.3.1.9
   7-methyl-trans-oct-2-enoyl-ACP + H+ + NADH → 7-methyl-octanoyl-ACP + NAD+  (cytosol)
   Genes: OIK_RS12455

11. 7-methyl-octanoyl-ACPmalonyl-[acyl-carrier-protein] C-acyltransferase (decarboxylating), EC 2.3.1.41
   7-methyl-octanoyl-ACP + H+ + Malonyl-[acyl-carrier protein] → 9-methyl-3-oxo-decanoyl-ACP + acyl carrier protein + CO2  (cytosol)
   Genes: OIK_RS11010 and OIK_RS10990

12. 9-methyl-3-oxo-decanoyl-ACPNADP+ oxidoreductase, EC 1.1.1.100
   9-methyl-3-oxo-decanoyl-ACP + H+ + NADPH ⇌ 9-methyl-3-hydroxy-decanoyl-ACP + NADP+  (cytosol)
   Genes: OIK_RS14950 or OIK_RS11005

13. 9-methyl-3-hydroxy-decanoyl-ACP hydro-lyase, EC 4.2.1.59
   9-methyl-3-hydroxy-decanoyl-ACP → 9-methyl-trans-dec-2-enoyl-ACP + H2O  (cytosol)

14. 9-methyl-trans-dec-2-enoyl-ACPNAD+ oxidoreductase (A-specific), EC 1.3.1.9
   9-methyl-trans-dec-2-enoyl-ACP + H+ + NADH → 9-methyl-decanoyl-ACP + NAD+  (cytosol)
   Genes: OIK_RS12455

15. 9-methyl-decanoyl-ACPmalonyl-[acyl-carrier-protein] C-acyltransferase (decarboxylating), EC 2.3.1.41
   9-methyl-decanoyl-ACP + H+ + Malonyl-[acyl-carrier protein] → 11-methyl-3-oxo-dodecanoyl-ACP + acyl carrier protein + CO2  (cytosol)
   Genes: OIK_RS10990 and OIK_RS11010

16. 11-methyl-3-oxo-dodecanoyl-ACPNADP+ oxidoreductase, EC 1.1.1.100
   11-methyl-3-oxo-dodecanoyl-ACP + H+ + NADPH ⇌ 11-methyl-3-hydroxy-dodecanoyl-ACP + NADP+  (cytosol)
   Genes: OIK_RS11005 or OIK_RS14950

17. 11-methyl-3-hydroxy-dodecanoyl-ACP hydro-lyase, EC 4.2.1.59
   11-methyl-3-hydroxy-dodecanoyl-ACP → 11-methyl-trans-dodec-2-enoyl-ACP + H2O  (cytosol)

18. 11-methyl-trans-dodec-2-enoyl-ACPNAD+ oxidoreductase (A-specific), EC 1.3.1.9
   11-methyl-trans-dodec-2-enoyl-ACP + H+ + NADH → 11-methyl-dodecanoyl-ACP + NAD+  (cytosol)
   Genes: OIK_RS12455

19. 11-methyl-dodecanoyl-ACPmalonyl-[acyl-carrier-protein] C-acyltransferase (decarboxylating), EC 2.3.1.41
   11-methyl-dodecanoyl-ACP + H+ + Malonyl-[acyl-carrier protein] → 13-methyl-3-oxo-tetra-decanoyl-ACP + acyl carrier protein + CO2  (cytosol)
   Genes: OIK_RS10990 and OIK_RS11010

20. 13-methyl-3-oxo-tetra-decanoyl-ACPNADP+ oxidoreductase, EC 1.1.1.100
   13-methyl-3-oxo-tetra-decanoyl-ACP + H+ + NADPH ⇌ 13-methyl-3-hydroxy-tetra-decanoyl-ACP + NADP+  (cytosol)
   Genes: OIK_RS11005 or OIK_RS14950

21. 13-methyl-3-hydroxy-tetra-decanoyl-ACP hydro-lyase, EC 4.2.1.59
   13-methyl-3-hydroxy-tetra-decanoyl-ACP → 13-methyl-trans-tetra-dec-2-enoyl-ACP + H2O  (cytosol)

22. 13-methyl-trans-tetra-dec-2-enoyl-ACPNAD+ oxidoreductase (A-specific), EC 1.3.1.9
   13-methyl-trans-tetra-dec-2-enoyl-ACP + H+ + NADH → 13-methyl-tetra-decanoyl-ACP + NAD+  (cytosol)
   Genes: OIK_RS12455

23. 13-methyl-tetra-decanoyl-ACPmalonyl-[acyl-carrier-protein] C-acyltransferase (decarboxylating), EC 2.3.1.41
   13-methyl-tetra-decanoyl-ACP + H+ + Malonyl-[acyl-carrier protein] → 15-methyl-3-oxo-hexa-decanoyl-ACP + acyl carrier protein + CO2  (cytosol)
   Genes: OIK_RS11010 and OIK_RS10990

24. 15-methyl-3-oxo-hexa-decanoyl-ACPNADP+ oxidoreductase, EC 1.1.1.100
   15-methyl-3-oxo-hexa-decanoyl-ACP + H+ + NADPH ⇌ 15-methyl-3-hydroxy-hexa-decanoyl-ACP + NADP+  (cytosol)
   Genes: OIK_RS14950 or OIK_RS11005

25. 15-methyl-3-hydroxy-hexa-decanoyl-ACP hydro-lyase, EC 4.2.1.59
   15-methyl-3-hydroxy-hexa-decanoyl-ACP → 15-methyl-trans-hexa-dec-2-enoyl-ACP + H2O  (cytosol)

26. 15-methyl-trans-hexa-dec-2-enoyl-ACPNAD+ oxidoreductase (A-specific), EC 1.3.1.9
   15-methyl-trans-hexa-dec-2-enoyl-ACP + H+ + NADH → 15-methyl-hexa-decanoyl-ACP + NAD+  (cytosol)
   Genes: OIK_RS12455

27. 4-methyl-3-oxo-hexanoyl-ACPmalonyl-[acyl-carrier-protein] C-acyltransferase (decarboxylating), EC 2.3.1.41
   2-methylbutanoyl-ACP,2-methylbutyryl-ACP + H+ + Malonyl-[acyl-carrier protein] → 4-methyl-3-oxo-hexanoyl-ACP + acyl carrier protein + CO2  (cytosol)
   Genes: OIK_RS11010 and OIK_RS10990

28. 4-methyl-3-oxo-hexanoyl-ACPNADP+ oxidoreductase, EC 1.1.1.100
   4-methyl-3-oxo-hexanoyl-ACP + H+ + NADPH ⇌ 4-methyl-3-hydroxy-hexanoyl-ACP + NADP+  (cytosol)
   Genes: OIK_RS11005 or OIK_RS14950

29. 4-methyl-3-hydroxy-hexanoyl-ACP hydro-lyase, EC 4.2.1.59
   4-methyl-3-hydroxy-hexanoyl-ACP → 4-methyl-trans-hex-2-enoyl-ACP + H2O  (cytosol)

30. 4-methyl-trans-hex-2-enoyl-ACPNAD+ oxidoreductase (A-specific), EC 1.3.1.9
   4-methyl-trans-hex-2-enoyl-ACP + H+ + NADH → 4-methyl-hexanoyl-ACP + NAD+  (cytosol)
   Genes: OIK_RS12455

31. 4-methyl-hexanoyl-ACPmalonyl-[acyl-carrier-protein] C-acyltransferase (decarboxylating), EC 2.3.1.41
   4-methyl-hexanoyl-ACP + H+ + Malonyl-[acyl-carrier protein] → 6-methyl-3-oxo-octanoyl-ACP + acyl carrier protein + CO2  (cytosol)
   Genes: OIK_RS11010 and OIK_RS10990

32. 6-methyl-3-oxo-octanoyl-ACPNADP+ oxidoreductase, EC 1.1.1.100
   6-methyl-3-oxo-octanoyl-ACP + H+ + NADPH ⇌ 6-methyl-3-hydroxy-octanoyl-ACP + NADP+  (cytosol)
   Genes: OIK_RS11005 or OIK_RS14950

33. 6-methyl-3-hydroxy-octanoyl-ACP hydro-lyase, EC 4.2.1.59
   6-methyl-3-hydroxy-octanoyl-ACP → 6-methyl-trans-oct-2-enoyl-ACP + H2O  (cytosol)

34. 6-methyl-trans-oct-2-enoyl-ACPNAD+ oxidoreductase (A-specific), EC 1.3.1.9
   6-methyl-trans-oct-2-enoyl-ACP + H+ + NADH → 6-methyl-octanoyl-ACP + NAD+  (cytosol)
   Genes: OIK_RS12455

35. 6-methyl-octanoyl-ACPmalonyl-[acyl-carrier-protein] C-acyltransferase (decarboxylating), EC 2.3.1.41
   6-methyl-octanoyl-ACP + H+ + Malonyl-[acyl-carrier protein] → 8-methyl-3-oxo-decanoyl-ACP + acyl carrier protein + CO2  (cytosol)
   Genes: OIK_RS11010 and OIK_RS10990

36. 8-methyl-3-oxo-decanoyl-ACPNADP+ oxidoreductase, EC 1.1.1.100
   8-methyl-3-oxo-decanoyl-ACP + H+ + NADPH ⇌ 8-methyl-3-hydroxy-decanoyl-ACP + NADP+  (cytosol)
   Genes: OIK_RS14950 or OIK_RS11005

37. 8-methyl-3-hydroxy-decanoyl-ACP hydro-lyase, EC 4.2.1.59
   8-methyl-3-hydroxy-decanoyl-ACP → 8-methyl-trans-dec-2-enoyl-ACP + H2O  (cytosol)

38. 8-methyl-trans-dec-2-enoyl-ACPNAD+ oxidoreductase (A-specific), EC 1.3.1.9
   8-methyl-trans-dec-2-enoyl-ACP + H+ + NADH → 8-methyl-decanoyl-ACP + NAD+  (cytosol)
   Genes: OIK_RS12455

39. 8-methyl-decanoyl-ACPmalonyl-[acyl-carrier-protein] C-acyltransferase (decarboxylating), EC 2.3.1.41
   8-methyl-decanoyl-ACP + H+ + Malonyl-[acyl-carrier protein] → 10-methyl-3-oxo-dodecanoyl-ACP + acyl carrier protein + CO2  (cytosol)
   Genes: OIK_RS10990 and OIK_RS11010

40. 10-methyl-3-oxo-dodecanoyl-ACPNADP+ oxidoreductase, EC 1.1.1.100
   10-methyl-3-oxo-dodecanoyl-ACP + H+ + NADPH ⇌ 10-methyl-3-hydroxy-dodecanoyl-ACP + NADP+  (cytosol)
   Genes: OIK_RS11005 or OIK_RS14950

41. 10-methyl-3-hydroxy-dodecanoyl-ACP hydro-lyase, EC 4.2.1.59
   10-methyl-3-hydroxy-dodecanoyl-ACP → 10-methyl-trans-dodec-2-enoyl-ACP + H2O  (cytosol)

42. 10-methyl-trans-dodec-2-enoyl-ACPNAD+ oxidoreductase (A-specific), EC 1.3.1.9
   10-methyl-trans-dodec-2-enoyl-ACP + H+ + NADH → 10-methyl-dodecanoyl-ACP + NAD+  (cytosol)
   Genes: OIK_RS12455

43. 10-methyl-dodecanoyl-ACPmalonyl-[acyl-carrier-protein] C-acyltransferase (decarboxylating), EC 2.3.1.41
   10-methyl-dodecanoyl-ACP + H+ + Malonyl-[acyl-carrier protein] → 12-methyl-3-oxo-tetra-decanoyl-ACP + acyl carrier protein + CO2  (cytosol)
   Genes: OIK_RS11010 and OIK_RS10990

44. 12-methyl-3-oxo-tetra-decanoyl-ACPNADP+ oxidoreductase, EC 1.1.1.100
   12-methyl-3-oxo-tetra-decanoyl-ACP + H+ + NADPH ⇌ 12-methyl-3-hydroxy-tetra-decanoyl-ACP + NADP+  (cytosol)
   Genes: OIK_RS14950 or OIK_RS11005

45. 12-methyl-3-hydroxy-tetra-decanoyl-ACP hydro-lyase, EC 4.2.1.59
   12-methyl-3-hydroxy-tetra-decanoyl-ACP → 12-methyl-trans-tetra-dec-2-enoyl-ACP + H2O  (cytosol)

46. 12-methyl-trans-tetra-dec-2-enoyl-ACPNAD+ oxidoreductase (A-specific), EC 1.3.1.9
   12-methyl-trans-tetra-dec-2-enoyl-ACP + H+ + NADH → 12-methyl-tetra-decanoyl-ACP + NAD+  (cytosol)
   Genes: OIK_RS12455

47. 12-methyl-tetra-decanoyl-ACPmalonyl-[acyl-carrier-protein] C-acyltransferase (decarboxylating), EC 2.3.1.41
   12-methyl-tetra-decanoyl-ACP + H+ + Malonyl-[acyl-carrier protein] → 14-methyl-3-oxo-hexa-decanoyl-ACP + acyl carrier protein + CO2  (cytosol)
   Genes: OIK_RS10990 and OIK_RS11010

48. 14-methyl-3-oxo-hexa-decanoyl-ACPNADP+ oxidoreductase, EC 1.1.1.100
   14-methyl-3-oxo-hexa-decanoyl-ACP + H+ + NADPH ⇌ 14-methyl-3-hydroxy-hexa-decanoyl-ACP + NADP+  (cytosol)
   Genes: OIK_RS11005 or OIK_RS14950

49. 14-methyl-3-hydroxy-hexa-decanoyl-ACP hydro-lyase, EC 4.2.1.59
   14-methyl-3-hydroxy-hexa-decanoyl-ACP → 14-methyl-trans-hexa-dec-2-enoyl-ACP + H2O  (cytosol)

50. 14-methyl-trans-hexa-dec-2-enoyl-ACPNAD+ oxidoreductase (A-specific), EC 1.3.1.9
   14-methyl-trans-hexa-dec-2-enoyl-ACP + H+ + NADH → 14-methyl-hexa-decanoyl-ACP + NAD+  (cytosol)
   Genes: OIK_RS12455

51. enoyl-[acyl-carrier-protein] reductase (NADH) (n-C10:0), EC 1.3.1.9
   H+ + NADH + trans-Dec-2-enoyl-[acyl-carrier protein] → Decanoyl-ACP (n-C10:0ACP) + NAD+  (cytosol)
   Genes: OIK_RS12455

52. 3-oxoacyl-[acyl-carrier-protein] synthase (n-C12:0), EC 2.3.1.41
   Decanoyl-ACP (n-C10:0ACP) + H+ + Malonyl-[acyl-carrier protein] → 3-Oxododecanoyl-[acyl-carrier protein] + acyl carrier protein + CO2  (cytosol)
   Genes: OIK_RS10990 and OIK_RS11010

53. 3-oxoacyl-[acyl-carrier-protein] reductase (n-C12:0), EC 1.1.1.100
   3-Oxododecanoyl-[acyl-carrier protein] + H+ + NADPH ⇌ (R)-3-Hydroxydodecanoyl-[acyl-carrier protein] + NADP+  (cytosol)
   Genes: OIK_RS14950 or OIK_RS11005

54. 10-methyl-trans-undec-2-enoyl-ACPNAD+ oxidoreductase (A-specific), EC 1.3.1.9
   10-methyl-trans-undec-2-enoyl-ACP + H+ + NADH → 10-methyl-undecanoyl-ACP + NAD+  (cytosol)
   Genes: OIK_RS12455

55. 10-methyl-undecanoyl-ACPmalonyl-[acyl-carrier-protein] C-acyltransferase (decarboxylating), EC 2.3.1.41
   10-methyl-undecanoyl-ACP + H+ + Malonyl-[acyl-carrier protein] → 12-methyl-3-oxo-tridecanoyl-ACP + acyl carrier protein + CO2  (cytosol)
   Genes: OIK_RS11010 and OIK_RS10990

56. 12-methyl-3-oxo-tridecanoyl-ACPNADP+ oxidoreductase, EC 1.1.1.100
   12-methyl-3-oxo-tridecanoyl-ACP + H+ + NADPH ⇌ 12-methyl-3-hydroxy-tridecanoyl-ACP + NADP+  (cytosol)
   Genes: OIK_RS11005 or OIK_RS14950

57. enoyl-[acyl-carrier-protein] reductase (NADH) (n-C12:0), EC 1.3.1.9
   H+ + NADH + trans-Dodec-2-enoyl-[acyl-carrier protein] → Dodecanoyl-ACP (n-C12:0ACP) + NAD+  (cytosol)
   Genes: OIK_RS12455

58. 3-oxoacyl-[acyl-carrier-protein] synthase (n-C14:0), EC 2.3.1.41
   Dodecanoyl-ACP (n-C12:0ACP) + H+ + Malonyl-[acyl-carrier protein] → 3-Oxotetradecanoyl-[acyl-carrier protein] + acyl carrier protein + CO2  (cytosol)
   Genes: OIK_RS11010 and OIK_RS10990

59. 3-oxoacyl-[acyl-carrier-protein] reductase (n-C14:0), EC 1.1.1.100
   3-Oxotetradecanoyl-[acyl-carrier protein] + H+ + NADPH ⇌ (R)-3-Hydroxytetradecanoyl-[acyl-carrier protein] + NADP+  (cytosol)
   Genes: OIK_RS14950 or OIK_RS11005

60. 12-methyl-trans-tridec-2-enoyl-ACPNAD+ oxidoreductase (A-specific), EC 1.3.1.9
   12-methyl-trans-tridec-2-enoyl-ACP + H+ + NADH → 12-methyl-tridecanoyl-ACP + NAD+  (cytosol)
   Genes: OIK_RS12455

61. 12-methyl-tridecanoyl-ACPmalonyl-[acyl-carrier-protein] C-acyltransferase (decarboxylating), EC 2.3.1.41
   12-methyl-tridecanoyl-ACP + H+ + Malonyl-[acyl-carrier protein] → 14-methyl-3-oxo-pentadecanoyl-ACP + acyl carrier protein + CO2  (cytosol)
   Genes: OIK_RS11010 and OIK_RS10990

62. 14-methyl-3-oxo-pentadecanoyl-ACPNADP+ oxidoreductase, EC 1.1.1.100
   14-methyl-3-oxo-pentadecanoyl-ACP + H+ + NADPH ⇌ 14-methyl-3-hydroxy-pentadecanoyl-ACP + NADP+  (cytosol)
   Genes: OIK_RS11005 or OIK_RS14950

63. enoyl-[acyl-carrier-protein] reductase (NADH) (n-C14:0), EC 1.3.1.9
   H+ + NADH + trans-Tetradec-2-enoyl-[acyl-carrier protein] → Myristoyl-ACP (n-C14:0ACP) + NAD+  (cytosol)
   Genes: OIK_RS12455

64. 3-oxoacyl-[acyl-carrier-protein] synthase (n-C16:0), EC 2.3.1.41
   H+ + Malonyl-[acyl-carrier protein] + Myristoyl-ACP (n-C14:0ACP) → 3-Oxohexadecanoyl-[acyl-carrier protein] + acyl carrier protein + CO2  (cytosol)
   Genes: OIK_RS11010 and OIK_RS10990

65. 3-oxoacyl-[acyl-carrier-protein] reductase (n-C16:0), EC 1.1.1.100
   3-Oxohexadecanoyl-[acyl-carrier protein] + H+ + NADPH ⇌ R-3-hydroxypalmitoyl-[acyl-carrier protein] + NADP+  (cytosol)
   Genes: OIK_RS11005 or OIK_RS14950

66. 14-methyl-trans-pentadec-2-enoyl-ACPNAD+ oxidoreductase (A-specific), EC 1.3.1.9
   14-methyl-trans-pentadec-2-enoyl-ACP + H+ + NADH → 14-methyl-pentadecanoyl-ACP + NAD+  (cytosol)
   Genes: OIK_RS12455

67. enoyl-[acyl-carrier-protein] reductase (NADH) (n-C16:0), EC 1.3.1.9
   H+ + NADH + trans-Hexadec-2-enoyl-[acyl-carrier protein] → NAD+ + Palmitoyl-ACP (n-C16:0ACP)  (cytosol)
   Genes: OIK_RS12455

68. 3-oxoacyl-[acyl-carrier-protein] synthase (n-C18:0), EC 2.3.1.41
   H+ + Malonyl-[acyl-carrier protein] + Palmitoyl-ACP (n-C16:0ACP) → 3-Oxooctadecanoyl-[acyl-carrier protein] + acyl carrier protein + CO2  (cytosol)
   Genes: OIK_RS10990 and OIK_RS11010

69. 3-oxoacyl-[acyl-carrier-protein] reductase (n-C18:0), EC 1.1.1.100
   3-Oxooctadecanoyl-[acyl-carrier protein] + H+ + NADPH ⇌ (R)-3-Hydroxyoctadecanoyl-[acyl-carrier protein] + NADP+  (cytosol)
   Genes: OIK_RS14950 or OIK_RS11005

70. enoyl-[acyl-carrier-protein] reductase (NADH) (n-C18:0), EC 1.3.1.9
   H+ + NADH + trans-octadec-2-enoyl-[acyl-carrier protein] → NAD+ + Octadecanoyl-ACP (n-C18:0ACP)  (cytosol)
   Genes: OIK_RS12455

71. enoyl-[acyl-carrier-protein] reductase (NADH) (n-C4:0), EC 1.3.1.9
   But-2-enoyl-[acyl-carrier protein] + H+ + NADH → Butyryl-ACP (n-C4:0ACP) + NAD+  (cytosol)
   Genes: OIK_RS12455

72. 3-oxoacyl-[acyl-carrier-protein] synthase (n-C6:0), EC 2.3.1.41
   Butyryl-ACP (n-C4:0ACP) + H+ + Malonyl-[acyl-carrier protein] → 3-Oxohexanoyl-[acyl-carrier protein] + acyl carrier protein + CO2  (cytosol)
   Genes: OIK_RS11010 and OIK_RS10990

73. 3-oxoacyl-[acyl-carrier-protein] reductase (n-C6:0), EC 1.1.1.100
   3-Oxohexanoyl-[acyl-carrier protein] + H+ + NADPH ⇌ (R)-3-Hydroxyhexanoyl-[acyl-carrier protein] + NADP+  (cytosol)
   Genes: OIK_RS11005 or OIK_RS14950

74. 4-methyl-trans-pent-2-enoyl-ACPNAD+ oxidoreductase (A-specific), EC 1.3.1.9
   4-methyl-trans-pent-2-enoyl-ACP + H+ + NADH → 4-methyl-pentanoyl-ACP + NAD+  (cytosol)
   Genes: OIK_RS12455

75. 4-methyl-pentanoyl-ACPmalonyl-[acyl-carrier-protein] C-acyltransferase (decarboxylating), EC 2.3.1.41
   4-methyl-pentanoyl-ACP + H+ + Malonyl-[acyl-carrier protein] → 6-methyl-3-oxo-heptanoyl-ACP + acyl carrier protein + CO2  (cytosol)
   Genes: OIK_RS10990 and OIK_RS11010

76. 6-methyl-3-oxo-heptanoyl-ACPNADP+ oxidoreductase, EC 1.1.1.100
   6-methyl-3-oxo-heptanoyl-ACP + H+ + NADPH ⇌ 6-methyl-3-hydroxy-heptanoyl-ACP + NADP+  (cytosol)
   Genes: OIK_RS14950 or OIK_RS11005

77. enoyl-[acyl-carrier-protein] reductase (NADH) (n-C6:0), EC 1.3.1.9
   H+ + NADH + trans-Hex-2-enoyl-[acyl-carrier protein] → Hexanoyl-ACP (n-C6:0ACP) + NAD+  (cytosol)
   Genes: OIK_RS12455

78. 3-oxoacyl-[acyl-carrier-protein] synthase (n-C8:0), EC 2.3.1.41
   H+ + Hexanoyl-ACP (n-C6:0ACP) + Malonyl-[acyl-carrier protein] → 3-Oxooctanoyl-[acyl-carrier protein] + acyl carrier protein + CO2  (cytosol)
   Genes: OIK_RS11010 and OIK_RS10990

79. 3-oxoacyl-[acyl-carrier-protein] reductase (n-C8:0), EC 1.1.1.100
   3-Oxooctanoyl-[acyl-carrier protein] + H+ + NADPH ⇌ (R)-3-Hydroxyoctanoyl-[acyl-carrier protein] + NADP+  (cytosol)
   Genes: OIK_RS11005 or OIK_RS14950

80. 6-methyl-trans-hept-2-enoyl-ACPNAD+ oxidoreductase (A-specific), EC 1.3.1.9
   6-methyl-trans-hept-2-enoyl-ACP + H+ + NADH → 6-methyl-heptanoyl-ACP + NAD+  (cytosol)
   Genes: OIK_RS12455

81. 6-methyl-heptanoyl-ACPmalonyl-[acyl-carrier-protein] C-acyltransferase (decarboxylating), EC 2.3.1.41
   6-methyl-heptanoyl-ACP + H+ + Malonyl-[acyl-carrier protein] → 8-methyl-3-oxo-nonanoyl-ACP + acyl carrier protein + CO2  (cytosol)
   Genes: OIK_RS11010 and OIK_RS10990

82. 8-methyl-3-oxo-nonanoyl-ACPNADP+ oxidoreductase, EC 1.1.1.100
   8-methyl-3-oxo-nonanoyl-ACP + H+ + NADPH ⇌ 8-methyl-3-hydroxy-nonanoyl-ACP + NADP+  (cytosol)
   Genes: OIK_RS11005 or OIK_RS14950

83. enoyl-[acyl-carrier-protein] reductase (NADH) (n-C8:0), EC 1.3.1.9
   H+ + NADH + trans-Oct-2-enoyl-[acyl-carrier protein] → NAD+ + Octanoyl-ACP (n-C8:0ACP)  (cytosol)
   Genes: OIK_RS12455

84. 3-oxoacyl-[acyl-carrier-protein] synthase (n-C10:0), EC 2.3.1.41
   H+ + Malonyl-[acyl-carrier protein] + Octanoyl-ACP (n-C8:0ACP) → 3-Oxodecanoyl-[acyl-carrier protein] + acyl carrier protein + CO2  (cytosol)
   Genes: OIK_RS10990 and OIK_RS11010

85. 3-oxoacyl-[acyl-carrier-protein] reductase (n-C10:0), EC 1.1.1.100
   3-Oxodecanoyl-[acyl-carrier protein] + H+ + NADPH ⇌ (R)-3-Hydroxydecanoyl-[acyl-carrier protein] + NADP+  (cytosol)
   Genes: OIK_RS11005 or OIK_RS14950

86. 8-methyl-trans-non-2-enoyl-ACPNAD+ oxidoreductase (A-specific), EC 1.3.1.9
   8-methyl-trans-non-2-enoyl-ACP + H+ + NADH → 8-methyl-nonanoyl-ACP + NAD+  (cytosol)
   Genes: OIK_RS12455

87. 8-methyl-nonanoyl-ACPmalonyl-[acyl-carrier-protein] C-acyltransferase (decarboxylating), EC 2.3.1.41
   8-methyl-nonanoyl-ACP + H+ + Malonyl-[acyl-carrier protein] → 10-methyl-3-oxo-undecanoyl-ACP + acyl carrier protein + CO2  (cytosol)
   Genes: OIK_RS11010 and OIK_RS10990

88. 10-methyl-3-oxo-undecanoyl-ACPNADP+ oxidoreductase, EC 1.1.1.100
   10-methyl-3-oxo-undecanoyl-ACP + H+ + NADPH ⇌ 10-methyl-3-hydroxy-undecanoyl-ACP + NADP+  (cytosol)
   Genes: OIK_RS11005 or OIK_RS14950

89. Fatty-Acid- Coenzyme A Ligase (Tetradecanoate), EC 6.2.1.3
   ATP + CoA + tetradecanoate (n-C14:0) → AMP + Diphosphate + Tetradecanoyl-CoA (n-C14:0CoA)  (cytosol)
   Genes: OIK_RS12945

90. C160 Fatty Acid Activation, EC 6.2.1.3
   ATP + CoA + Hexadecanoate (n-C16:0) → AMP + Palmitoyl-CoA (n-C16:0CoA) + Diphosphate  (cytosol)
   Genes: OIK_RS12945

91. Fatty-Acid- Coenzyme A Ligase (Hexadecenoate)
   ATP + CoA + Hexadecenoate (n-C16:1) ⇌ AMP + Hexadecenoyl-CoA (n-C16:1CoA) + Diphosphate  (cytosol)
   Genes: OIK_RS12945

92. C180 Fatty Acid Activation, EC 6.2.1.3
   ATP + CoA + octadecanoate (n-C18:0) → AMP + Diphosphate + Stearoyl-CoA (n-C18:0CoA)  (cytosol)
   Genes: OIK_RS12945

93. C181 Fatty Acid Activation, EC 6.2.1.3
   ATP + CoA + octadecenoate (n-C18:1) → AMP + Octadecenoyl-CoA (n-C18:1CoA) + Diphosphate  (cytosol)
   Genes: OIK_RS12945

94. fatty-acid--CoA ligase (ANTEISO15), EC 6.2.1.3
   ATP + CoA + Fatty acid (Anteiso-C15:0) ⇌ fa4coa,Anteiso-C15:0 CoA Anteisopentadecanoyl-CoA + AMP + Diphosphate  (cytosol)
   Genes: OIK_RS12945

95. fatty-acid--CoA ligase (ANTEISO17), EC 6.2.1.3
   ATP + CoA + Fatty acid (Anteiso-C17:0) ⇌ fa12coa,Anteiso-C17:0 CoA Anteisoheptadecanoyl-CoA + AMP + Diphosphate  (cytosol)
   Genes: OIK_RS12945

96. fatty-acid--CoA ligase (ISO14), EC 6.2.1.3
   ATP + CoA + Fatty acid (Iso-C14:0) ⇌ AMP + fa1coa,Iso-C14:0 CoA Isotetradecanoyl-CoA + Diphosphate  (cytosol)
   Genes: OIK_RS12945

97. fatty-acid--CoA ligase (ISO15), EC 6.2.1.3
   ATP + CoA + Fatty acid (Iso-C15:0) ⇌ AMP + fa3coa,Iso-C15:0 CoA Isopentadecanoyl-CoA + Diphosphate  (cytosol)
   Genes: OIK_RS12945

98. fatty-acid--CoA ligase (ISO16), EC 6.2.1.3
   ATP + CoA + Fatty acid (iso-C16:0) ⇌ AMP + fa6coa,Iso-C16:0 CoA Isohexadecanoyl-CoA + Diphosphate  (cytosol)
   Genes: OIK_RS12945

99. fatty-acid--CoA ligase (ISO17), EC 6.2.1.3
   ATP + CoA + Fatty acid (Iso-C17:0) ⇌ AMP + fa11coa, Iso-C17:0 CoA Isoheptadecanoyl-CoA + Diphosphate  (cytosol)
   Genes: OIK_RS12945

100. beta-ketoacyl-ACP synthase, EC 2.3.1.41
   Acetyl-ACP + H+ + Malonyl-[acyl-carrier protein] → acyl carrier protein + Acetoacetyl-ACP + CO2  (cytosol)
   Genes: OIK_RS10990 and OIK_RS11010

101. 3-oxoacyl-[acyl-carrier-protein] reductase (n-C4:0), EC 1.1.1.100
   Acetoacetyl-ACP + H+ + NADPH ⇌ (3R)-3-Hydroxyacyl-[acyl-carrier protein] + NADP+  (cytosol)
   Genes: OIK_RS14950 or OIK_RS11005